One subsystem of 1249653.3 (emmamglass/Bacterial_Pathogens_GENRE_Database), a genome-scale metabolic model of Ehrlichia chaffeensis str. Liberty: 10 reactions and 11 genes.
The model file names no subsystems; reactions are grouped by the subsystem or pathway that their identifiers have in BiGG, VMH, KEGG or MetaCyc, so a group may be only a fragment of its pathway.
Gene identifiers with a prefix, such as cff:CFF8240_1082, appear to be sequence matches in KEGG and can belong to other species.

- O-Phospho-L-homoserine + H2O -> L-Threonine + Phosphate in the cytosol. O-Phospho-L-homoserine phospho-lyase (adding water) (EC 4.2.3.1, 4.2.99.2), encoded by cff:CFF8240_1082.
- ATP + L-Aspartate <-> 4-Phospho-L-aspartate + ADP in the cytosol. Aspartate Kinase (EC 2.7.2.4), encoded by ech:ECH_1001.
- NADPH + H+ + 4-Phospho-L-aspartate <-> L-Aspartate4-semialdehyde + NADP + Phosphate in the cytosol. Aspartate-Semialdehyde Dehydrogenase (EC 1.2.1.11), encoded by kci:CKCE_0405 or ech:ECH_0016.
- Ectoine + H2O <-> (2S)-2-acetamido-4-aminobutanoate in the cytosol. R09800 (EC 3.5.4.44), encoded by vna:PN96_17665.
- L-Serine + Tetrahydrofolate <-> H2O + Glycine + 5-10-Methylenetetrahydrofolate in the cytosol. 5,10-Methylenetetrahydrofolate:glycine hydroxymethyltransferase (EC 2.1.2.1), encoded by ech:ECH_0311.
- Glycine + H+ + Succinyl-CoA <-> 5-Aminolevulinate + CoA + CO2 in the cytosol. 5-aminolevulinate synthase (EC 2.3.1.37), encoded by ech:ECH_0092.
- S-Aminomethyldihydrolipoylprotein + Tetrahydrofolate <-> NH3 + 5-10-Methylenetetrahydrofolate + Dihydrolipolprotein in the cytosol. S-Aminomethyldihydrolipoylprotein:(6S)-Tetrahydrofolate Aminomethyltransferase (Ammonia-Forming) (EC 2.1.2.10), encoded by mym:A176_000558.
- Dihydrolipolprotein + NAD <-> Lipoylprotein + NADH + H+ in the cytosol. dihydrolipoylprotein:NAD+ oxidoreductase (EC 1.8.1.4), encoded by ech:ECH_0992 or ech:ECH_0509.
- L-Serine + CDP-diacylglycerol <-> CMP + H+ + ps_BS in the cytosol. Cdp-Diacylglycerol:L-Serine 3-Phosphatidyltransferase (EC 2.7.8.8), encoded by echj:ECHJAX_0362.
- L-Serine + H+ + H2S <-> H2O + L-Cysteine in the cytosol. L-Serine Hydro-Lyase (Adding Hydrogen Sulfide, L-Cysteine-Forming) (EC 4.2.1.22), no gene assigned.

Genes: cff:CFF8240_1082, ech:ECH_1001, vna:PN96_17665, ech:ECH_0092, ech:ECH_0311, kci:CKCE_0405, ech:ECH_0016, echj:ECHJAX_0362, ech:ECH_0992, ech:ECH_0509, mym:A176_000558

Subsystem: Glycine, serine and threonine metabolism